# De Novo Triacylglycerol Biosynthesis TG(22:0/14:0/12:0) (SMP0026602, PW027477)

Organism: Homo sapiens
Category: Metabolic

## Summary
A triglyceride (TG, triacylglycerol, TAG, or triacylglyceride) is an ester derived from glycerol and three fatty acids. Triglycerides are the main constituents of body fat in humans and other animals, as well as vegetable fat. They are also present in the blood to enable the bidirectional transference of adipose fat and blood glucose from the liver, and are a major component of human skin oils. (Wikipedia) De novo biosynthesis of triglycerides is also known as the phosphatidic acid pathway, and it is mainly associated with the liver and adipose tissue. All membrane-localized enzymes are coloured dark green in the image. First, dihydroxyacetone phosphate (or glycerone phosphate) from glycolysis is used by the cytosolic enzyme glycerol-3-phosphate dehydrogenase [NAD(+)] to synthesize sn-glycerol 3-phosphate. Second, the mitochondrial outer membrane enzyme glycerol-3-phosphate acyltransferase esterifies an acyl-group to the sn-1 position of sn-glycerol 3-phosphate to form 1-acyl-sn-glycerol 3-phosphate (lysophosphatidic acid or LPA). The next three steps are localized to the endoplasmic reticulum membrane. The enzyme 1-acyl-sn-glycerol-3-phosphate acyltransferase converts LPA into phosphatidic acid (1,2-diacyl-sn-glycerol 3-phosphate) by esterifying an acyl-group to the sn-2 position of the glycerol backbone. Next, magnesium-dependent phosphatidate phosphatase catalyzes the conversion of phosphatidic acid into diacylglycerol. Last, the enzyme diacylglycerol O-acyltransferase synthesizes triacylglycerol from diacylglycerol and a fatty acyl-CoA.

## Steps
1. NADH + Dihydroxyacetone phosphate + Hydrogen Ion => NAD + Glycerol 3-phosphate; catalyst: Glycerol-3-phosphate dehydrogenase [NAD(+)], cytoplasmic (GPD1)
2. Docosanoyl-CoA + Glycerol 3-phosphate => Coenzyme A + LPA(22:0/0:0); catalyst: Glycerol-3-phosphate acyltransferase 1, mitochondrial (GPAM)
3. Tetradecanoyl-CoA + LPA(22:0/0:0) => Coenzyme A + PA(22:0/14:0); catalyst: 1-acyl-sn-glycerol-3-phosphate acyltransferase alpha (AGPAT1)
4. Water + PA(22:0/14:0) => DG(22:0/14:0/0:0) + Phosphate; catalyst: Phosphatidate phosphatase LPIN1 (LPIN1)
5. Lauroyl-CoA + DG(22:0/14:0/0:0) => Coenzyme A + TG(22:0/14:0/12:0); catalyst: Diacylglycerol O-acyltransferase 1 (DGAT1)

## Linked pathways
Glycolysis via Dihydroxyacetone phosphate

## Proteins
1-acyl-sn-glycerol-3-phosphate acyltransferase alpha (AGPAT1, Q99943); Diacylglycerol O-acyltransferase 1 (DGAT1, O75907); Glycerol-3-phosphate acyltransferase 1, mitochondrial (GPAM, Q9HCL2); Glycerol-3-phosphate dehydrogenase [NAD(+)], cytoplasmic (GPD1, P21695); Phosphatidate phosphatase LPIN1 (LPIN1, Q14693)

## Metabolites
Coenzyme A; DG(22:0/14:0/0:0); Dihydroxyacetone phosphate; Docosanoyl-CoA; Glycerol 3-phosphate; Hydrogen Ion; LPA(22:0/0:0); Lauroyl-CoA; NAD; NADH; PA(22:0/14:0); Phosphate; TG(22:0/14:0/12:0); Tetradecanoyl-CoA; Water

## References
PMID 18238778, PMID 21873652, PMID 16214399, PMID 8944226, PMID 24549054, PMID 7772607, PMID 14702039, PMID 17974005